HCN detoxification in Arabidopsis thaliana
Subsystem of Model Exported from COBRA Toolbox (emilpaulitz/PCM), a genome-scale metabolic model of Arabidopsis thaliana. It holds 3 reactions and 6 genes.

1. L-cysteine hydrogen-sulfide-lyase (adding HCN), EC 4.4.1.9
   Cysteine + Hydrogen cyanide <=> H+, proton + Hydrosulfide + 3-Cyano-L-alanine  (chloroplast)
   Genes: Potri.002G160800 or Potri.014G086300
   Note: Evidence and GPR from Uniprot or BRENDA

2. L-asparagine hydro-lyase (3-cyanoalanine-forming), EC 3.5.5.4, 4.2.1.65
   H2O, water + 3-Cyano-L-alanine => L-Asparagine  (chloroplast)
   Genes: Potri.004G199600 or Potri.006G207700 or Potri.009G161001 or Potri.016G074200
   Note: Evidence and GPR from Uniprot or BRENDA

Boundary reactions, chloroplast, both ways: Hydrogen cyanide.

Genes: Potri.002G160800, Potri.014G086300, Potri.004G199600, Potri.006G207700, Potri.009G161001, Potri.016G074200